Pathway: Biosynthesis of secondary metabolites - Psychrobacter urativorans (part 1 of 2)
KEGG pathway pur01110
Organism: Psychrobacter urativorans (Prokaryotes > Bacteria > other Gammaproteobacteria > Psychrobacter)
Projected from a reference pathway through KEGG orthologs, so not all of it need apply to this organism.
Class: Pathway map

Valine/isoleucine biosynthesis, pyruvate => valine / 2-oxobutanoate => isoleucine (module M00019, complete in this genome):
1. Pyruvate <=> (S)-2-Acetolactate. (S)-2-Acetolactate + CO2 <=> 2 Pyruvate (R00226, EC 2.2.1.6). Catalysed by acetolactate synthase I/II/III large subunit: AOC03_03640; acetolactate synthase I/III small subunit: AOC03_03635.
2. (S)-2-Acetolactate <=> 3-Hydroxy-3-methyl-2-oxobutanoic acid (R05071, EC 1.1.1.86). Catalysed by ketol-acid reductoisomerase: AOC03_03630.
3. 3-Hydroxy-3-methyl-2-oxobutanoic acid <=> (R)-2,3-Dihydroxy-3-methylbutanoate. (R)-2,3-Dihydroxy-3-methylbutanoate + NADP+ <=> 3-Hydroxy-3-methyl-2-oxobutanoic acid + NADPH + H+ (R04440, EC 1.1.1.86). Catalysed by ketol-acid reductoisomerase: AOC03_03630.
- Alternative to steps 2-3: (S)-2-Acetolactate => (R)-2,3-Dihydroxy-3-methylbutanoate. (R)-2,3-Dihydroxy-3-methylbutanoate + NADP+ <=> (S)-2-Acetolactate + NADPH + H+ (R04439, EC 1.1.1.86). Catalysed by ketol-acid reductoisomerase: AOC03_03630.
4. (R)-2,3-Dihydroxy-3-methylbutanoate <=> 3-Methyl-2-oxobutanoic acid. (R)-2,3-Dihydroxy-3-methylbutanoate <=> 3-Methyl-2-oxobutanoic acid + H2O (R04441, EC 4.2.1.9). Catalysed by dihydroxy-acid dehydratase: AOC03_02235.
5. 3-Methyl-2-oxobutanoic acid <=> L-Valine. L-Valine + 2-Oxoglutarate <=> 3-Methyl-2-oxobutanoic acid + L-Glutamate (R01214, EC 2.6.1.42). Catalysed by branched-chain amino acid aminotransferase: AOC03_00630.
6. New starting compound: 2-Oxobutanoate <=> (S)-2-Aceto-2-hydroxybutanoate. Pyruvate + 2-Oxobutanoate <=> (S)-2-Aceto-2-hydroxybutanoate + CO2 (R08648, EC 2.2.1.6). Catalysed by acetolactate synthase I/II/III large subunit: AOC03_03640; acetolactate synthase I/III small subunit: AOC03_03635.
7. (S)-2-Aceto-2-hydroxybutanoate <=> (R)-3-Hydroxy-3-methyl-2-oxopentanoate (R05069, EC 1.1.1.86). Catalysed by ketol-acid reductoisomerase: AOC03_03630.
8. (R)-3-Hydroxy-3-methyl-2-oxopentanoate <=> (R)-2,3-Dihydroxy-3-methylpentanoate. (R)-2,3-Dihydroxy-3-methylpentanoate + NADP+ <=> (R)-3-Hydroxy-3-methyl-2-oxopentanoate + NADPH + H+ (R05068, EC 1.1.1.86). Catalysed by ketol-acid reductoisomerase: AOC03_03630.
9. (R)-2,3-Dihydroxy-3-methylpentanoate <=> (S)-3-Methyl-2-oxopentanoic acid. (R)-2,3-Dihydroxy-3-methylpentanoate <=> (S)-3-Methyl-2-oxopentanoic acid + H2O (R05070, EC 4.2.1.9). Catalysed by dihydroxy-acid dehydratase: AOC03_02235.
10. (S)-3-Methyl-2-oxopentanoic acid <=> L-Isoleucine. L-Isoleucine + 2-Oxoglutarate <=> (S)-3-Methyl-2-oxopentanoic acid + L-Glutamate (R02199, EC 2.6.1.42). Catalysed by branched-chain amino acid aminotransferase: AOC03_00630.

Heme biosynthesis, plants and bacteria, glutamate => heme (module M00121, complete in this genome):
1. L-Glutamate <=> L-Glutamyl-tRNA(Glu). tRNA(Glu) + L-Glutamate + ATP <=> L-Glutamyl-tRNA(Glu) + Diphosphate + AMP (R05578, EC 6.1.1.17). Catalysed by glutamyl-tRNA synthetase: AOC03_05865.
2. L-Glutamyl-tRNA(Glu) <=> (S)-4-Amino-5-oxopentanoate. L-Glutamyl-tRNA(Glu) + NADPH + H+ <=> (S)-4-Amino-5-oxopentanoate + tRNA(Glu) + NADP+ (R04109, EC 1.2.1.70). Catalysed by glutamyl-tRNA reductase: AOC03_07370.
3. (S)-4-Amino-5-oxopentanoate <=> 5-Aminolevulinate. 5-Aminolevulinate <=> (S)-4-Amino-5-oxopentanoate (R02272, EC 5.4.3.8). Catalysed by glutamate-1-semialdehyde 2,1-aminomutase: AOC03_07270.
4. 5-Aminolevulinate <=> Porphobilinogen. 2 5-Aminolevulinate <=> Porphobilinogen + 2 H2O (R00036, EC 4.2.1.24). Catalysed by porphobilinogen synthase: AOC03_03345.
5. Porphobilinogen <=> Hydroxymethylbilane. 4 Porphobilinogen + H2O <=> Hydroxymethylbilane + 4 Ammonia (R00084, EC 2.5.1.61). Catalysed by hydroxymethylbilane synthase: AOC03_06900.
6. Hydroxymethylbilane <=> Uroporphyrinogen III. Hydroxymethylbilane <=> Uroporphyrinogen III + H2O (R03165, EC 4.2.1.75). Catalysed by uroporphyrinogen-III synthase: AOC03_06905.
7. Uroporphyrinogen III <=> Coproporphyrinogen III. Uroporphyrinogen III <=> Coproporphyrinogen III + 4 CO2 (R03197, EC 4.1.1.37). Catalysed by uroporphyrinogen decarboxylase: AOC03_10795.
8. Coproporphyrinogen III <=> Protoporphyrinogen IX. Coproporphyrinogen III + Oxygen <=> Protoporphyrinogen IX + 2 CO2 + 2 H2O (R03220, EC 1.3.3.3). Catalysed by coproporphyrinogen III oxidase: AOC03_07660. Alternatively: Coproporphyrinogen III + 2 S-Adenosyl-L-methionine <=> Protoporphyrinogen IX + 2 CO2 + 2 L-Methionine + 2 5'-Deoxyadenosine (R06895, EC 1.3.98.3). Catalysed by oxygen-independent coproporphyrinogen III oxidase: AOC03_06315.
9. Protoporphyrinogen IX => Protoporphyrin. Protoporphyrinogen IX + 3 Acceptor <=> Protoporphyrin + 3 Reduced acceptor (R12605, EC 1.3.99.-). Catalysed by protoporphyrinogen IX oxidase: AOC03_04825.
10. Protoporphyrin <=> Heme. Protoporphyrin + Fe2+ <=> Heme + 2 H+ (R00310, EC 4.98.1.1). Catalysed by protoporphyrin/coproporphyrin ferrochelatase: hemH (AOC03_08505).

Histidine biosynthesis, PRPP => histidine (module M00026, complete in this genome):
1. 5-Phospho-alpha-D-ribose 1-diphosphate <=> 1-(5-Phospho-D-ribosyl)-ATP. 1-(5-Phospho-D-ribosyl)-ATP + Diphosphate <=> ATP + 5-Phospho-alpha-D-ribose 1-diphosphate (R01071, EC 2.4.2.17). Catalysed by ATP phosphoribosyltransferase: hisG (AOC03_05035); ATP phosphoribosyltransferase regulatory subunit: AOC03_02325.
2. 1-(5-Phospho-D-ribosyl)-ATP <=> Phosphoribosyl-AMP. 1-(5-Phospho-D-ribosyl)-ATP + H2O <=> Phosphoribosyl-AMP + Diphosphate (R04035, EC 3.6.1.31). Catalysed by phosphoribosyl-AMP cyclohydrolase / phosphoribosyl-ATP pyrophosphohydrolase: AOC03_05545.
3. Phosphoribosyl-AMP <=> 5-(5-Phospho-D-ribosylaminoformimino)-1-(5-phosphoribosyl)-imidazole-4-carboxamide. Phosphoribosyl-AMP + H2O <=> 5-(5-Phospho-D-ribosylaminoformimino)-1-(5-phosphoribosyl)-imidazole-4-carboxamide (R04037, EC 3.5.4.19). Catalysed by phosphoribosyl-AMP cyclohydrolase / phosphoribosyl-ATP pyrophosphohydrolase: AOC03_05545.
4. 5-(5-Phospho-D-ribosylaminoformimino)-1-(5-phosphoribosyl)-imidazole-4-carboxamide <=> N-(5'-Phospho-D-1'-ribulosylformimino)-5-amino-1-(5''-phospho-D-ribosyl)-4-imidazolecarboxamide (R04640, EC 5.3.1.16). Catalysed by phosphoribosylformimino-5-aminoimidazole carboxamide ribotide isomerase: AOC03_06205.
5. N-(5'-Phospho-D-1'-ribulosylformimino)-5-amino-1-(5''-phospho-D-ribosyl)-4-imidazolecarboxamide <=> D-erythro-1-(Imidazol-4-yl)glycerol 3-phosphate. N-(5'-Phospho-D-1'-ribulosylformimino)-5-amino-1-(5''-phospho-D-ribosyl)-4-imidazolecarboxamide + L-Glutamine <=> D-erythro-1-(Imidazol-4-yl)glycerol 3-phosphate + 1-(5'-Phosphoribosyl)-5-amino-4-imidazolecarboxamide + L-Glutamate (R04558, EC 4.3.2.10). Catalysed by imidazole glycerol-phosphate synthase subunit HisF: AOC03_05940; imidazole glycerol-phosphate synthase subunit HisH: hisH (AOC03_06280).
6. D-erythro-1-(Imidazol-4-yl)glycerol 3-phosphate <=> 3-(Imidazol-4-yl)-2-oxopropyl phosphate. D-erythro-1-(Imidazol-4-yl)glycerol 3-phosphate <=> 3-(Imidazol-4-yl)-2-oxopropyl phosphate + H2O (R03457, EC 4.2.1.19). Catalysed by imidazoleglycerol-phosphate dehydratase: AOC03_06285.
7. 3-(Imidazol-4-yl)-2-oxopropyl phosphate <=> L-Histidinol phosphate. L-Histidinol phosphate + 2-Oxoglutarate <=> 3-(Imidazol-4-yl)-2-oxopropyl phosphate + L-Glutamate (R03243, EC 2.6.1.9). Catalysed by histidinol-phosphate aminotransferase: AOC03_00790, AOC03_05025.
8. L-Histidinol phosphate <=> L-Histidinol. Reaction R03013. No gene is listed for this step.
9. L-Histidinol <=> L-Histidinal. L-Histidinol + NAD+ <=> L-Histidinal + NADH + H+ (R03012, EC 1.1.1.23). Catalysed by histidinol dehydrogenase: AOC03_05030.
10. L-Histidinal <=> L-Histidine. L-Histidinal + H2O + NAD+ <=> L-Histidine + NADH + H+ (R01163, EC 1.1.1.23). Catalysed by histidinol dehydrogenase: AOC03_05030.

Siroheme biosynthesis, glutamyl-tRNA => siroheme (module M00846, complete in this genome):
1. L-Glutamyl-tRNA(Glu) <=> (S)-4-Amino-5-oxopentanoate. Reaction R04109 (AOC03_07370), as in step 2 of module M00121.
2. (S)-4-Amino-5-oxopentanoate <=> 5-Aminolevulinate. Reaction R02272 (AOC03_07270), as in step 3 of module M00121.
3. 5-Aminolevulinate <=> Porphobilinogen. Reaction R00036 (AOC03_03345), as in step 4 of module M00121.
4. Porphobilinogen <=> Hydroxymethylbilane. Reaction R00084 (AOC03_06900), as in step 5 of module M00121.
5. Hydroxymethylbilane <=> Uroporphyrinogen III. Reaction R03165 (AOC03_06905), as in step 6 of module M00121.
6. Uroporphyrinogen III <=> Precorrin 2. 2 S-Adenosyl-L-methionine + Uroporphyrinogen III <=> 2 S-Adenosyl-L-homocysteine + Precorrin 2 (R03194, EC 2.1.1.107). Catalysed by uroporphyrin-III C-methyltransferase / precorrin-2 dehydrogenase / sirohydrochlorin ferrochelatase: AOC03_01760.
7. Precorrin 2 <=> Sirohydrochlorin. Precorrin 2 + NAD+ <=> Sirohydrochlorin + NADH + H+ (R03947, EC 1.3.1.76). Catalysed by uroporphyrin-III C-methyltransferase / precorrin-2 dehydrogenase / sirohydrochlorin ferrochelatase: AOC03_01760.
8. Sirohydrochlorin <=> Siroheme. Siroheme + 2 H+ <=> Fe2+ + Sirohydrochlorin (R02864, EC 4.99.1.4). Catalysed by uroporphyrin-III C-methyltransferase / precorrin-2 dehydrogenase / sirohydrochlorin ferrochelatase: AOC03_01760.

Shikimate pathway, phosphoenolpyruvate + erythrose-4P => chorismate (module M00022, complete in this genome):
1. Phosphoenolpyruvate + D-Erythrose 4-phosphate <=> 2-Dehydro-3-deoxy-D-arabino-heptonate 7-phosphate. Phosphoenolpyruvate + D-Erythrose 4-phosphate + H2O <=> 2-Dehydro-3-deoxy-D-arabino-heptonate 7-phosphate + Orthophosphate (R01826, EC 2.5.1.54). Catalysed by 3-deoxy-7-phosphoheptulonate synthase: AOC03_00015.
2. 2-Dehydro-3-deoxy-D-arabino-heptonate 7-phosphate <=> 3-Dehydroquinate. 2-Dehydro-3-deoxy-D-arabino-heptonate 7-phosphate <=> 3-Dehydroquinate + Orthophosphate (R03083, EC 4.2.3.4). Catalysed by 3-dehydroquinate synthase: AOC03_04905.
3. 3-Dehydroquinate <=> 3-Dehydroshikimate. 3-Dehydroquinate <=> 3-Dehydroshikimate + H2O (R03084, EC 4.2.1.10). Catalysed by 3-dehydroquinate dehydratase II: AOC03_00220.
4. 3-Dehydroshikimate <=> Shikimate. Shikimate + NADP+ <=> 3-Dehydroshikimate + NADPH + H+ (R02413, EC 1.1.1.25). Catalysed by shikimate dehydrogenase: AOC03_07160.
5. Shikimate <=> Shikimate 3-phosphate. ATP + Shikimate <=> ADP + Shikimate 3-phosphate (R02412, EC 2.7.1.71). Catalysed by shikimate kinase: AOC03_04910.
6. Shikimate 3-phosphate <=> 5-O-(1-Carboxyvinyl)-3-phosphoshikimate. Phosphoenolpyruvate + Shikimate 3-phosphate <=> Orthophosphate + 5-O-(1-Carboxyvinyl)-3-phosphoshikimate (R03460, EC 2.5.1.19). Catalysed by cyclohexadieny/prephenate dehydrogenase / 3-phosphoshikimate 1-carboxyvinyltransferase: AOC03_00795.
7. 5-O-(1-Carboxyvinyl)-3-phosphoshikimate <=> Chorismate. 5-O-(1-Carboxyvinyl)-3-phosphoshikimate <=> Chorismate + Orthophosphate (R01714, EC 4.2.3.5). Catalysed by chorismate synthase: AOC03_11035.

Tryptophan biosynthesis, chorismate => tryptophan (module M00023, complete in this genome):
1. Chorismate <=> Anthranilate. Chorismate + Ammonia <=> Anthranilate + Pyruvate + H2O (R00985, EC 4.1.3.27). Catalysed by anthranilate synthase component I: AOC03_08550; anthranilate synthase component II: AOC03_00375. Alternatively: Chorismate + L-Glutamine <=> Anthranilate + Pyruvate + L-Glutamate (R00986, EC 4.1.3.27). Catalysed by anthranilate synthase component I: AOC03_08550; anthranilate synthase component II: AOC03_00375.
2. Anthranilate <=> N-(5-Phospho-D-ribosyl)anthranilate. N-(5-Phospho-D-ribosyl)anthranilate + Diphosphate <=> Anthranilate + 5-Phospho-alpha-D-ribose 1-diphosphate (R01073, EC 2.4.2.18). Catalysed by anthranilate phosphoribosyltransferase: trpD (AOC03_00370).
3. N-(5-Phospho-D-ribosyl)anthranilate <=> 1-(2-Carboxyphenylamino)-1-deoxy-D-ribulose 5-phosphate (R03509, EC 5.3.1.24). Catalysed by phosphoribosylanthranilate isomerase: AOC03_03930.
4. 1-(2-Carboxyphenylamino)-1-deoxy-D-ribulose 5-phosphate <=> Indoleglycerol phosphate. 1-(2-Carboxyphenylamino)-1-deoxy-D-ribulose 5-phosphate <=> Indoleglycerol phosphate + CO2 + H2O (R03508, EC 4.1.1.48). Catalysed by indole-3-glycerol phosphate synthase: trpC (AOC03_00365).
5. Indoleglycerol phosphate <=> L-Tryptophan. L-Serine + Indoleglycerol phosphate <=> L-Tryptophan + D-Glyceraldehyde 3-phosphate + H2O (R02722, EC 4.2.1.20). Catalysed by tryptophan synthase alpha chain: AOC03_03915; tryptophan synthase beta chain: AOC03_03925.

Glyoxylate cycle (module M00012, complete in this genome):
1. Acetyl-CoA + Oxaloacetate <=> Citrate. Citrate + CoA <=> Acetyl-CoA + H2O + Oxaloacetate (R00351, EC 2.3.3.1, 2.3.3.5). Catalysed by citrate synthase: gltA (AOC03_06940); 2-methylcitrate synthase: AOC03_01155.
2. Citrate <=> cis-Aconitate. Citrate <=> cis-Aconitate + H2O (R01325, EC 4.2.1.3). Catalysed by aconitate hydratase 2 / 2-methylisocitrate dehydratase: AOC03_10215; aconitate hydratase A / 2-methylisocitrate dehydratase: acnA (AOC03_05895).
3. cis-Aconitate <=> Isocitrate. Isocitrate <=> cis-Aconitate + H2O (R01900, EC 4.2.1.3). Catalysed by aconitate hydratase 2 / 2-methylisocitrate dehydratase: AOC03_10215; aconitate hydratase A / 2-methylisocitrate dehydratase: acnA.
4. Isocitrate <=> Glyoxylate. Isocitrate <=> Succinate + Glyoxylate (R00479, EC 4.1.3.1). Catalysed by isocitrate/methylisocitrate lyase: AOC03_09715.
5. Acetyl-CoA + Glyoxylate <=> (S)-Malate. (S)-Malate + CoA <=> Acetyl-CoA + H2O + Glyoxylate (R00472, EC 2.3.3.9). Catalysed by malate synthase: AOC03_09615.
6. (S)-Malate <=> Oxaloacetate. (S)-Malate + NAD+ <=> Oxaloacetate + NADH + H+ (R00342, EC 1.1.1.37). Catalysed by malate dehydrogenase: AOC03_04310.

Threonine biosynthesis, aspartate => homoserine => threonine (module M00018, complete in this genome):
1. L-Aspartate <=> 4-Phospho-L-aspartate. ATP + L-Aspartate <=> ADP + 4-Phospho-L-aspartate (R00480, EC 2.7.2.4). Catalysed by aspartate kinase: AOC03_11005.
2. 4-Phospho-L-aspartate <=> L-Aspartate 4-semialdehyde. L-Aspartate 4-semialdehyde + Orthophosphate + NADP+ <=> 4-Phospho-L-aspartate + NADPH + H+ (R02291, EC 1.2.1.11). Catalysed by aspartate-semialdehyde dehydrogenase: AOC03_10700.
3. L-Aspartate 4-semialdehyde <=> L-Homoserine. L-Homoserine + NAD+ <=> L-Aspartate 4-semialdehyde + NADH + H+ (R01773, EC 1.1.1.3). Catalysed by homoserine dehydrogenase: AOC03_07865. Alternatively: L-Homoserine + NADP+ <=> L-Aspartate 4-semialdehyde + NADPH + H+ (R01775, EC 1.1.1.3). Catalysed by homoserine dehydrogenase: AOC03_07865.
4. L-Homoserine <=> O-Phospho-L-homoserine. ATP + L-Homoserine <=> ADP + O-Phospho-L-homoserine (R01771, EC 2.7.1.39). Catalysed by phosphoserine / homoserine phosphotransferase: AOC03_01510; homoserine kinase type II: AOC03_05935.
5. O-Phospho-L-homoserine <=> L-Threonine. O-Phospho-L-homoserine + H2O <=> L-Threonine + Orthophosphate (R01466, EC 4.2.3.1). Catalysed by threonine synthase: AOC03_06395.

Leucine biosynthesis, 2-oxoisovalerate => 2-oxoisocaproate (module M00432, complete in this genome):
1. 3-Methyl-2-oxobutanoic acid + Acetyl-CoA <=> alpha-Isopropylmalate. alpha-Isopropylmalate + CoA <=> Acetyl-CoA + 3-Methyl-2-oxobutanoic acid + H2O (R01213, EC 2.3.3.13). Catalysed by 2-isopropylmalate synthase: AOC03_00550.
2. alpha-Isopropylmalate <=> (2R,3S)-3-Isopropylmalate. alpha-Isopropylmalate <=> 2-Isopropylmaleate + H2O (R03968, EC 4.2.1.33). Catalysed by 3-isopropylmalate/(R)-2-methylmalate dehydratase large subunit: AOC03_02625; 3-isopropylmalate/(R)-2-methylmalate dehydratase small subunit: AOC03_02620. Then: (2R,3S)-3-Isopropylmalate <=> 2-Isopropylmaleate + H2O (R04001, EC 4.2.1.33). Catalysed by 3-isopropylmalate/(R)-2-methylmalate dehydratase large subunit: AOC03_02625; 3-isopropylmalate/(R)-2-methylmalate dehydratase small subunit: AOC03_02620.
3. (2R,3S)-3-Isopropylmalate => 4-Methyl-2-oxopentanoate. (2R,3S)-3-Isopropylmalate + NAD+ <=> (2S)-2-Isopropyl-3-oxosuccinate + NADH + H+ (R04426, EC 1.1.1.85). Catalysed by 3-isopropylmalate dehydrogenase: AOC03_02610. Then: 4-Methyl-2-oxopentanoate + CO2 <=> (2S)-2-Isopropyl-3-oxosuccinate (R01652). Non-enzymatic.

Phenylalanine biosynthesis, chorismate => phenylpyruvate => phenylalanine (module M00024, complete in this genome):
1. Chorismate <=> Prephenate (R01715, EC 5.4.99.5). Catalysed by chorismate mutase / prephenate dehydratase: AOC03_00785.
2. Prephenate <=> Phenylpyruvate. Prephenate <=> Phenylpyruvate + H2O + CO2 (R01373, EC 4.2.1.51). Catalysed by chorismate mutase / prephenate dehydratase: AOC03_00785.
3. Phenylpyruvate <=> L-Phenylalanine. L-Phenylalanine + 2-Oxoglutarate <=> Phenylpyruvate + L-Glutamate (R00694, EC 2.6.1.1, 2.6.1.57, 2.6.1.9). Catalysed by aspartate aminotransferase: AOC03_10095; histidinol-phosphate aminotransferase: AOC03_00790, AOC03_05025; aromatic-amino-acid transaminase: AOC03_11365.

Tyrosine biosynthesis, chorismate => arogenate => tyrosine (module M00040, complete in this genome):
1. Chorismate <=> Prephenate. Reaction R01715 (AOC03_00785), as in step 1 of module M00024.
2. Prephenate <=> L-Arogenate. Oxaloacetate + L-Arogenate <=> L-Aspartate + Prephenate (R01731, EC 2.6.1.57). Catalysed by aromatic-amino-acid transaminase: AOC03_11365.
3. L-Arogenate <=> L-Tyrosine. L-Arogenate + NAD+ <=> L-Tyrosine + CO2 + NADH + H+ (R00732, EC 1.3.1.43). Catalysed by cyclohexadieny/prephenate dehydrogenase / 3-phosphoshikimate 1-carboxyvinyltransferase: AOC03_00795.

Riboflavin biosynthesis, plants and bacteria, GTP => riboflavin/FMN/FAD (module M00125, partly present):
1. GTP <=> 2,5-Diamino-6-(5-phospho-D-ribosylamino)pyrimidin-4(3H)-one. GTP + 4 H2O <=> Formate + 2,5-Diamino-6-(5-phospho-D-ribosylamino)pyrimidin-4(3H)-one + 2 Orthophosphate (R00425, EC 3.5.4.25). Catalysed by GTP cyclohydrolase II: AOC03_07665; 3,4-dihydroxy 2-butanone 4-phosphate synthase / GTP cyclohydrolase II: AOC03_06920.
2. 2,5-Diamino-6-(5-phospho-D-ribosylamino)pyrimidin-4(3H)-one <=> 5-Amino-6-(5'-phosphoribosylamino)uracil. 2,5-Diamino-6-(5-phospho-D-ribosylamino)pyrimidin-4(3H)-one + H2O <=> 5-Amino-6-(5'-phosphoribosylamino)uracil + Ammonia (R03459, EC 3.5.4.26). Catalysed by diaminohydroxyphosphoribosylaminopyrimidine deaminase / 5-amino-6-(5-phosphoribosylamino)uracil reductase: AOC03_06420.
3. 5-Amino-6-(5'-phosphoribosylamino)uracil <=> 5-Amino-6-(5'-phospho-D-ribitylamino)uracil. 5-Amino-6-(5'-phospho-D-ribitylamino)uracil + NADP+ <=> 5-Amino-6-(5'-phosphoribosylamino)uracil + NADPH + H+ (R03458, EC 1.1.1.193). Catalysed by diaminohydroxyphosphoribosylaminopyrimidine deaminase / 5-amino-6-(5-phosphoribosylamino)uracil reductase: AOC03_06420.
4. 5-Amino-6-(5'-phospho-D-ribitylamino)uracil <=> 5-Amino-6-(1-D-ribitylamino)uracil. Reaction R07280. No gene is listed for this step.
5. New starting compound: D-Ribulose 5-phosphate <=> L-3,4-Dihydroxybutan-2-one 4-phosphate. D-Ribulose 5-phosphate <=> L-3,4-Dihydroxybutan-2-one 4-phosphate + Formate (R07281, EC 4.1.99.12). Catalysed by 3,4-dihydroxy 2-butanone 4-phosphate synthase / GTP cyclohydrolase II: AOC03_06920.
6. 5-Amino-6-(1-D-ribitylamino)uracil + L-3,4-Dihydroxybutan-2-one 4-phosphate <=> 6,7-Dimethyl-8-(D-ribityl)lumazine. 5-Amino-6-(1-D-ribitylamino)uracil + L-3,4-Dihydroxybutan-2-one 4-phosphate <=> 6,7-Dimethyl-8-(D-ribityl)lumazine + 2 H2O + Orthophosphate (R04457, EC 2.5.1.78). Catalysed by 6,7-dimethyl-8-ribityllumazine synthase: AOC03_05945.
7. 6,7-Dimethyl-8-(D-ribityl)lumazine <=> Riboflavin. 2 6,7-Dimethyl-8-(D-ribityl)lumazine <=> Riboflavin + 5-Amino-6-(1-D-ribitylamino)uracil (R00066, EC 2.5.1.9). Catalysed by riboflavin synthase: AOC03_06415.
8. Riboflavin <=> FMN. ATP + Riboflavin <=> ADP + FMN (R00549, EC 2.7.1.26). Catalysed by riboflavin kinase / FMN adenylyltransferase: AOC03_04300.
9. FMN <=> FAD. ATP + FMN <=> Diphosphate + FAD (R00161, EC 2.7.7.2). Catalysed by riboflavin kinase / FMN adenylyltransferase: AOC03_04300.

Ubiquinone biosynthesis, prokaryotes, chorismate (+ polyprenyl-PP) => ubiquinol (module M00117, partly present):
1. Chorismate <=> 4-Hydroxybenzoate. 4-Hydroxybenzoate + Pyruvate <=> Chorismate (R01302, EC 4.1.3.40). Catalysed by chorismate lyase: AOC03_08060.
2. 4-Hydroxybenzoate + all-trans-Polyprenyl diphosphate <=> 4-Hydroxy-3-polyprenylbenzoate. all-trans-Polyprenyl diphosphate + 4-Hydroxybenzoate <=> 4-Hydroxy-3-polyprenylbenzoate + Diphosphate (R05000, EC 2.5.1.39). Catalysed by 4-hydroxybenzoate polyprenyltransferase: ubiA (AOC03_03945).
3. 4-Hydroxy-3-polyprenylbenzoate <=> 2-Polyprenylphenol. Reaction R04985. No gene is listed for this step.
4. 2-Polyprenylphenol <=> 2-Polyprenyl-6-hydroxyphenol. 2-Polyprenylphenol + NADPH + H+ + Oxygen <=> 2-Polyprenyl-6-hydroxyphenol + NADP+ + H2O (R08768, EC 1.14.13.240). Catalysed by 2-polyprenylphenol 6-hydroxylase: AOC03_03210.
5. 2-Polyprenyl-6-hydroxyphenol <=> 2-Polyprenyl-6-methoxyphenol. 2-Polyprenyl-6-hydroxyphenol + S-Adenosyl-L-methionine <=> 2-Polyprenyl-6-methoxyphenol + S-Adenosyl-L-homocysteine (R08769, EC 2.1.1.222). Catalysed by 2-polyprenyl-6-hydroxyphenyl methylase / 3-demethylubiquinone-9 3-methyltransferase: AOC03_07060.
6. 2-Polyprenyl-6-methoxyphenol <=> 2-Methoxy-6-all-trans-polyprenyl-1,4-benzoquinol. 2-Polyprenyl-6-methoxyphenol + Oxygen <=> 2-Methoxy-6-all-trans-polyprenyl-1,4-benzoquinol + H2O (R12658, EC 1.14.13.-). Catalysed by 2-octaprenyl-6-methoxyphenol hydroxylase: AOC03_03215.
7. 2-Methoxy-6-all-trans-polyprenyl-1,4-benzoquinol <=> 5-Methoxy-2-methyl-3-(all-trans-polyprenyl)benzene-1,4-diol. S-Adenosyl-L-methionine + 2-Methoxy-6-all-trans-polyprenyl-1,4-benzoquinol <=> S-Adenosyl-L-homocysteine + 5-Methoxy-2-methyl-3-(all-trans-polyprenyl)benzene-1,4-diol (R09737, EC 2.1.1.201). Catalysed by demethylmenaquinone methyltransferase / 2-methoxy-6-polyprenyl-1,4-benzoquinol methylase: AOC03_02820.
8. 5-Methoxy-2-methyl-3-(all-trans-polyprenyl)benzene-1,4-diol <=> 3-Demethylubiquinol. 5-Methoxy-2-methyl-3-(all-trans-polyprenyl)benzene-1,4-diol + Reduced acceptor + Oxygen <=> 3-Demethylubiquinol + Acceptor + H2O (R12067, EC 1.14.99.60). Catalysed by 3-demethoxyubiquinol 3-hydroxylase: AOC03_10750.
9. 3-Demethylubiquinol <=> Ubiquinol. S-Adenosyl-L-methionine + 3-Demethylubiquinol <=> S-Adenosyl-L-homocysteine + Ubiquinol (R12657, EC 2.1.1.64). Catalysed by 2-polyprenyl-6-hydroxyphenyl methylase / 3-demethylubiquinone-9 3-methyltransferase: AOC03_07060.

C5 isoprenoid biosynthesis, non-mevalonate pathway (module M00096, partly present):
1. D-Glyceraldehyde 3-phosphate + Pyruvate <=> 1-Deoxy-D-xylulose 5-phosphate. Pyruvate + D-Glyceraldehyde 3-phosphate <=> 1-Deoxy-D-xylulose 5-phosphate + CO2 (R05636, EC 2.2.1.7). Catalysed by 1-deoxy-D-xylulose-5-phosphate synthase: AOC03_07670.
2. 1-Deoxy-D-xylulose 5-phosphate <=> 2-C-Methyl-D-erythritol 4-phosphate. 2-C-Methyl-D-erythritol 4-phosphate + NADP+ <=> 1-Deoxy-D-xylulose 5-phosphate + NADPH + H+ (R05688, EC 1.1.1.267). Catalysed by 1-deoxy-D-xylulose-5-phosphate reductoisomerase: AOC03_10655.
3. 2-C-Methyl-D-erythritol 4-phosphate <=> 4-(Cytidine 5'-diphospho)-2-C-methyl-D-erythritol. 2-C-Methyl-D-erythritol 4-phosphate + CTP <=> 4-(Cytidine 5'-diphospho)-2-C-methyl-D-erythritol + Diphosphate (R05633, EC 2.7.7.60). Catalysed by 2-C-methyl-D-erythritol 4-phosphate cytidylyltransferase: AOC03_09670.
4. 4-(Cytidine 5'-diphospho)-2-C-methyl-D-erythritol <=> 2-Phospho-4-(cytidine 5'-diphospho)-2-C-methyl-D-erythritol. 4-(Cytidine 5'-diphospho)-2-C-methyl-D-erythritol + ATP <=> 2-Phospho-4-(cytidine 5'-diphospho)-2-C-methyl-D-erythritol + ADP (R05634, EC 2.7.1.148). Catalysed by 4-diphosphocytidyl-2-C-methyl-D-erythritol kinase: AOC03_07355.
5. 2-Phospho-4-(cytidine 5'-diphospho)-2-C-methyl-D-erythritol <=> 2-C-Methyl-D-erythritol 2,4-cyclodiphosphate. 2-Phospho-4-(cytidine 5'-diphospho)-2-C-methyl-D-erythritol <=> 2-C-Methyl-D-erythritol 2,4-cyclodiphosphate + CMP (R05637, EC 4.6.1.12). Catalysed by 2-C-methyl-D-erythritol 2,4-cyclodiphosphate synthase: ispF (AOC03_00480).
6. 2-C-Methyl-D-erythritol 2,4-cyclodiphosphate <=> 1-Hydroxy-2-methyl-2-butenyl 4-diphosphate. 2-C-Methyl-D-erythritol 2,4-cyclodiphosphate + 2 Reduced ferredoxin <=> 1-Hydroxy-2-methyl-2-butenyl 4-diphosphate + H2O + 2 Oxidized ferredoxin (R08689, EC 1.17.7.1). Catalysed by (E)-4-hydroxy-3-methylbut-2-enyl-diphosphate synthase: AOC03_02290. Alternatively: 1-Hydroxy-2-methyl-2-butenyl 4-diphosphate + H2O + Oxidized flavodoxin <=> 2-C-Methyl-D-erythritol 2,4-cyclodiphosphate + Reduced flavodoxin (R10859, EC 1.17.7.3). Catalysed by (E)-4-hydroxy-3-methylbut-2-enyl-diphosphate synthase: AOC03_02290.
7. 1-Hydroxy-2-methyl-2-butenyl 4-diphosphate <=> Isopentenyl diphosphate. 1-Hydroxy-2-methyl-2-butenyl 4-diphosphate + 2 Reduced ferredoxin + 2 H+ <=> Isopentenyl diphosphate + 2 Oxidized ferredoxin + H2O (R05884, EC 1.17.7.4). Catalysed by 4-hydroxy-3-methylbut-2-en-1-yl diphosphate reductase: ispH (AOC03_04090).
8. Isopentenyl diphosphate <=> Dimethylallyl diphosphate. Reaction R01123. No gene is listed for this step.

Lysine biosynthesis, DAP aminotransferase pathway, aspartate => lysine (module M00527, partly present):
1. L-Aspartate <=> 4-Phospho-L-aspartate. Reaction R00480 (AOC03_11005), as in step 1 of module M00018.
2. 4-Phospho-L-aspartate <=> L-Aspartate 4-semialdehyde. Reaction R02291 (AOC03_10700), as in step 2 of module M00018.
3. L-Aspartate 4-semialdehyde <=> (2S,4S)-4-Hydroxy-2,3,4,5-tetrahydrodipicolinate. L-Aspartate 4-semialdehyde + Pyruvate <=> (2S,4S)-4-Hydroxy-2,3,4,5-tetrahydrodipicolinate + H2O (R10147, EC 4.3.3.7). Catalysed by 4-hydroxy-tetrahydrodipicolinate synthase: AOC03_00865, AOC03_07210.
4. (2S,4S)-4-Hydroxy-2,3,4,5-tetrahydrodipicolinate <=> 2,3,4,5-Tetrahydrodipicolinate. 2,3,4,5-Tetrahydrodipicolinate + NAD+ + H2O <=> (2S,4S)-4-Hydroxy-2,3,4,5-tetrahydrodipicolinate + NADH + H+ (R04198, EC 1.17.1.8). Catalysed by 4-hydroxy-tetrahydrodipicolinate reductase: AOC03_06585. Alternatively: 2,3,4,5-Tetrahydrodipicolinate + NADP+ + H2O <=> (2S,4S)-4-Hydroxy-2,3,4,5-tetrahydrodipicolinate + NADPH + H+ (R04199, EC 1.17.1.8). Catalysed by 4-hydroxy-tetrahydrodipicolinate reductase: AOC03_06585.
5. 2,3,4,5-Tetrahydrodipicolinate <=> LL-2,6-Diaminoheptanedioate. Reaction R07613. No gene is listed for this step.
6. LL-2,6-Diaminoheptanedioate <=> meso-2,6-Diaminoheptanedioate (R02735, EC 5.1.1.7). Catalysed by diaminopimelate epimerase: AOC03_07545.
7. meso-2,6-Diaminoheptanedioate <=> L-Lysine. meso-2,6-Diaminoheptanedioate <=> L-Lysine + CO2 (R00451, EC 4.1.1.20). Catalysed by diaminopimelate decarboxylase: AOC03_07535.

Photorespiration (module M00532, partly present):
1. D-Ribulose 1,5-bisphosphate <=> 2-Phosphoglycolate + 3-Phospho-D-glycerate. Reaction R03140. No gene is listed for this step.
2. 2-Phosphoglycolate <=> Glycolate. 2-Phosphoglycolate + H2O <=> Glycolate + Orthophosphate (R01334, EC 3.1.3.18). Catalysed by phosphoglycolate phosphatase: AOC03_06305.
3. Glycolate + Oxygen <=> Glyoxylate + Hydrogen peroxide. Reaction R00475. No gene is listed for this step.
4. Hydrogen peroxide <=> Oxygen. 2 Hydrogen peroxide <=> Oxygen + 2 H2O (R00009, EC 1.11.1.6). Catalysed by catalase: AOC03_03425, AOC03_09200.
5. From the product of step 3: Glyoxylate + L-Glutamate <=> 2-Oxoglutarate + Glycine. Glycine + 2-Oxoglutarate <=> Glyoxylate + L-Glutamate (R00372, EC 2.6.1.44). Catalysed by alanine-glyoxylate transaminase / serine-glyoxylate transaminase / serine-pyruvate transaminase: AOC03_11545.
- Alternative to step 5: Glyoxylate => Glycine. L-Alanine + Glyoxylate <=> Pyruvate + Glycine (R00369, EC 2.6.1.44). Catalysed by alanine-glyoxylate transaminase / serine-glyoxylate transaminase / serine-pyruvate transaminase: AOC03_11545.
6. Glycine <=> L-Serine. 5,10-Methylenetetrahydrofolate + Glycine + H2O <=> Tetrahydrofolate + L-Serine (R00945, EC 2.1.2.1). Catalysed by glycine hydroxymethyltransferase: glyA (AOC03_08065).
7. L-Serine + Glyoxylate <=> Hydroxypyruvate + Glycine (R00588, EC 2.6.1.45). Catalysed by alanine-glyoxylate transaminase / serine-glyoxylate transaminase / serine-pyruvate transaminase: AOC03_11545.
8. Hydroxypyruvate <=> D-Glycerate. D-Glycerate + NAD+ <=> Hydroxypyruvate + NADH + H+ (R01388, EC 1.1.1.29). Catalysed by glycerate dehydrogenase: AOC03_05480.
9. D-Glycerate <=> 3-Phospho-D-glycerate. Reaction R01514. No gene is listed for this step.
10. From the product of step 7: Glycine <=> Ammonia. Glycine + Tetrahydrofolate + NAD+ <=> 5,10-Methylenetetrahydrofolate + Ammonia + CO2 + NADH + H+ (R01221, EC 1.4.1.27). Catalysed by glycine cleavage system P protein (glycine dehydrogenase): AOC03_10470; dihydrolipoyl dehydrogenase: AOC03_06975, AOC03_10330; glycine cleavage system T protein (aminomethyltransferase): gcvT (AOC03_10485); glycine cleavage system H protein: AOC03_10480.

Ornithine-ammonia cycle (module M00978, partly present):
1. Ammonia <=> L-Glutamine. ATP + L-Glutamate + Ammonia <=> ADP + Orthophosphate + L-Glutamine (R00253, EC 6.3.1.2). Catalysed by glutamine synthetase: glnA (AOC03_00380).
2. L-Glutamine <=> Carbamoyl phosphate. 2 ATP + L-Glutamine + HCO3- + H2O <=> 2 ADP + Orthophosphate + L-Glutamate + Carbamoyl phosphate (R00575, EC 6.3.5.5). Catalysed by carbamoyl-phosphate synthase large subunit: carB (AOC03_02460); carbamoyl-phosphate synthase small subunit: AOC03_02455.
3. Carbamoyl phosphate <=> L-Citrulline. Carbamoyl phosphate + L-Ornithine <=> Orthophosphate + L-Citrulline (R01398, EC 2.1.3.3). Catalysed by ornithine carbamoyltransferase: AOC03_00280.
4. L-Citrulline <=> N-(L-Arginino)succinate. ATP + L-Citrulline + L-Aspartate <=> AMP + Diphosphate + N-(L-Arginino)succinate (R01954, EC 6.3.4.5). Catalysed by argininosuccinate synthase: AOC03_09695.
5. N-(L-Arginino)succinate <=> L-Arginine. N-(L-Arginino)succinate <=> Fumarate + L-Arginine (R01086, EC 4.3.2.1). Catalysed by argininosuccinate lyase: AOC03_06885.
6. L-Arginine <=> CO2 + Ammonia. Reaction R13308. No gene is listed for this step.

Pantothenate biosynthesis, valine/L-aspartate => pantothenate (module M00119, partly present):
1. L-Valine <=> 3-Methyl-2-oxobutanoic acid. Reaction R01214 (AOC03_00630), as in step 5 of module M00019.
2. 3-Methyl-2-oxobutanoic acid <=> 2-Dehydropantoate. 5,10-Methylenetetrahydrofolate + 3-Methyl-2-oxobutanoic acid + H2O <=> Tetrahydrofolate + 2-Dehydropantoate (R01226, EC 2.1.2.11). Catalysed by 3-methyl-2-oxobutanoate hydroxymethyltransferase: panB (AOC03_07035).
3. 2-Dehydropantoate <=> (R)-Pantoate. Reaction R02472. No gene is listed for this step.
4. New starting compound: L-Aspartate <=> beta-Alanine. L-Aspartate <=> beta-Alanine + CO2 (R00489, EC 4.1.1.11). Catalysed by aspartate 1-decarboxylase: AOC03_07320.
5. (R)-Pantoate + beta-Alanine <=> Pantothenate. ATP + (R)-Pantoate + beta-Alanine <=> AMP + Diphosphate + Pantothenate (R02473, EC 6.3.2.1). Catalysed by pantoate--beta-alanine ligase: panC (AOC03_07040).

C10-C20 isoprenoid biosynthesis, bacteria (module M00364, partly present):
1. Dimethylallyl diphosphate + Isopentenyl diphosphate <=> Geranyl diphosphate. Dimethylallyl diphosphate + Isopentenyl diphosphate <=> Diphosphate + Geranyl diphosphate (R01658, EC 2.5.1.1). Catalysed by farnesyl diphosphate synthase: AOC03_05165.
2. Geranyl diphosphate + Isopentenyl diphosphate <=> trans,trans-Farnesyl diphosphate. Geranyl diphosphate + Isopentenyl diphosphate <=> Diphosphate + trans,trans-Farnesyl diphosphate (R02003, EC 2.5.1.10). Catalysed by farnesyl diphosphate synthase: AOC03_05165.
3. trans,trans-Farnesyl diphosphate + Isopentenyl diphosphate <=> Geranylgeranyl diphosphate. Reaction R02061. No gene is listed for this step.

Further reactions:
- 3-Oxo-OPC8-CoA <=> OPC6-CoA. OPC6-CoA + Acetyl-CoA <=> CoA + 3-Oxo-OPC8-CoA (R07891, EC 2.3.1.16). Catalysed by acetyl-CoA acyltransferase: fadA (AOC03_05155).
- 3-Oxo-OPC6-CoA <=> OPC4-CoA. OPC4-CoA + Acetyl-CoA <=> CoA + 3-Oxo-OPC6-CoA (R07895, EC 2.3.1.16). Catalysed by acetyl-CoA acyltransferase: fadA.
- 3-Oxo-OPC4-CoA <=> (+)-7-Isojasmonic acid CoA. (+)-7-Isojasmonic acid CoA + Acetyl-CoA <=> CoA + 3-Oxo-OPC4-CoA (R07899, EC 2.3.1.16). Catalysed by acetyl-CoA acyltransferase: fadA.
- Acetyl-CoA <=> Acetoacetyl-CoA. 2 Acetyl-CoA <=> CoA + Acetoacetyl-CoA (R00238, EC 2.3.1.16, 2.3.1.9). Catalysed by acetyl-CoA C-acetyltransferase: AOC03_07860, AOC03_11265; acetyl-CoA acyltransferase: fadA.
- Demethylmenaquinol <=> Menaquinol. Demethylmenaquinol + S-Adenosyl-L-methionine <=> Menaquinol + S-Adenosyl-L-homocysteine (R09736, EC 2.1.1.163). Catalysed by demethylmenaquinone methyltransferase / 2-methoxy-6-polyprenyl-1,4-benzoquinol methylase: AOC03_02820.
- D-Mannose 6-phosphate <=> D-Mannose 1-phosphate (R01818, EC 5.4.2.8). Catalysed by phosphomannomutase: AOC03_07010; phosphomannomutase / phosphoglucomutase: AOC03_03370.
